One subsystem of manoli_sucrose (SBGlab/PROMICON), a genome-scale metabolic model of Pseudomonas putida KT2440: 15 reactions and 8 genes.
The model file names no subsystems; reactions are grouped by the subsystem or pathway that their identifiers have in BiGG, VMH, KEGG or MetaCyc, so a group may be only a fragment of its pathway.

1. murein polymerizing transglycosylase
   2 Undecaprenyl diphospho N acetylmuramoyl N acetylglucosamine L ala D glu meso 2 6 diaminopimeloyl D ala D ala [cytosol] => 2 H [cytosol] + 2 Undecaprenyl_diphosphate [cytosol] + two linked disacharide pentapeptide murein units uncrosslinked middle of chain [periplasm]
   Genes: PP_0572 or PP_4683 or PP_5084

2. murein crosslinking transpeptidase 1A A2pm D ala periplasm
   two linked disacharide pentapeptide murein units uncrosslinked middle of chain => D_Alanine + two disacharide linked murein units pentapeptide crosslinked tetrapeptide A2pm D ala middle of chain  (periplasm)
   Genes: PP_5084 or PP_4683 or PP_3741 or PP_4807 or PP_1331

3. murein D D carboxypeptidase murein5px4p periplasm, EC 3.4.16.4
   H2O + two disacharide linked murein units pentapeptide crosslinked tetrapeptide A2pm D ala middle of chain => D_Alanine + two disacharide linked murein units tetrapeptide corsslinked tetrapeptide A2pm D ala middle of chain  (periplasm)
   Genes: PP_4803 or PP_2098

4. murein L D carboxypeptidase murein5px4p periplasm, EC 3.4.17.13
   H2O + two disacharide linked murein units pentapeptide crosslinked tetrapeptide A2pm D ala middle of chain => D Alanyl D alanine + two disacharide linked murein units tripeptide crosslinked tetrapeptide A2pm D ala middle of chain  (periplasm)

5. murein crosslinking transpeptidase 1B A2pm A2pm periplasm
   two linked disacharide pentapeptide murein units uncrosslinked middle of chain => D Alanyl D alanine + two disacharide linked murein units pentapeptide corsslinked tripeptide A2pm A2pm middle of chain  (periplasm)
   Genes: PP_5084 or PP_4683

6. murein L D carboxypeptidase murein5px3p periplasm, EC 3.4.17.13
   H2O + two disacharide linked murein units pentapeptide corsslinked tripeptide A2pm A2pm middle of chain => D Alanyl D alanine + two disacharide linked murein units tripeptide crosslinked tripeptide A2pm A2pm middle of chain  (periplasm)

7. murein D D carboxypeptidase murein5p5p periplasm, EC 3.4.16.4
   H2O + two linked disacharide pentapeptide murein units uncrosslinked middle of chain => D_Alanine + two linked disacharide pentapeptide and tetrapeptide murein units uncrosslinked middle of chain  (periplasm)
   Genes: PP_2098 or PP_4803

8. murein D D carboxypeptidase murein5p4p periplasm, EC 3.4.16.4
   H2O + two linked disacharide pentapeptide and tetrapeptide murein units uncrosslinked middle of chain => D_Alanine + two linked disacharide tetrapeptide murein units uncrosslinked middle of chain  (periplasm)
   Genes: PP_4803 or PP_2098

9. murein L D carboxypeptidase murein4p4p periplasm, EC 3.4.17.13
   H2O + two linked disacharide tetrapeptide murein units uncrosslinked middle of chain => D_Alanine + two linked disacharide tetrapeptide and tripeptide murein units uncrosslinked middle of chain  (periplasm)

10. murein L D carboxypeptidase murein4p3p periplasm, EC 3.4.17.13
   H2O + two linked disacharide tetrapeptide and tripeptide murein units uncrosslinked middle of chain => D_Alanine + two linked disacharide tripeptide murein units uncrosslinked middle of chain  (periplasm)

11. murein L D carboxypeptidase murein5p5p periplasm, EC 3.4.17.13
   H2O + two linked disacharide pentapeptide murein units uncrosslinked middle of chain => D Alanyl D alanine + two linked disacharide pentapeptide and tripeptide murein units uncrosslinked middle of chain  (periplasm)

12. murein D D carboxypeptidase murein5p3p periplasm, EC 3.4.16.4
   H2O + two linked disacharide pentapeptide and tripeptide murein units uncrosslinked middle of chain => D_Alanine + two linked disacharide tetrapeptide and tripeptide murein units uncrosslinked middle of chain  (periplasm)
   Genes: PP_2098 or PP_4803

13. murein polymerizing transglycosylase 2 three linked units
   two linked disacharide pentapeptide murein units uncrosslinked middle of chain [periplasm] + Undecaprenyl diphospho N acetylmuramoyl N acetylglucosamine L ala D glu meso 2 6 diaminopimeloyl D ala D ala [cytosol] => H [cytosol] + Undecaprenyl_diphosphate [cytosol] + three linked disacharide pentapeptide murein units uncrosslinked middle of chain [periplasm]
   Genes: PP_5084 or PP_4683 or PP_0572

14. murein crosslinking transpeptidase 1A A2pm D ala periplasm
   three linked disacharide pentapeptide murein units uncrosslinked middle of chain => 2 D_Alanine + three disacharide linked murein units pentapeptide crosslinked tetrapeptide A2pm D ala tetrapeptide corsslinked tetrapeptide A2pm D ala middle of chain  (periplasm)
   Genes: PP_1331 or PP_5084 or PP_3741 or PP_4683

15. murein D D carboxypeptidase murein5px4px4p periplasm, EC 3.4.16.4
   H2O + three disacharide linked murein units pentapeptide crosslinked tetrapeptide A2pm D ala tetrapeptide corsslinked tetrapeptide A2pm D ala middle of chain => D_Alanine + three disacharide linked murein units tetrapeptide crosslinked tetrapeptide A2pm D ala tetrapeptide corsslinked tetrapeptide A2pm D ala middle of chain  (periplasm)
   Genes: PP_2098 or PP_4803

Subsystem: Murein Biosynthesis